gapfilled_cpd00099_c0 (C-CoMP-STC/GEM-mit1002): Histidine metabolism
Organism: an organism or community that the file does not name
18 reactions and 14 genes.
The model file names no subsystems; reactions are grouped by the subsystem or pathway that their identifiers have in BiGG, VMH, KEGG or MetaCyc, so a group may be only a fragment of its pathway.

1. 5-Amino-2-oxopentanoate:2-oxoglutarate aminotransferase (rxn02320_c0), EC 2.6.1.9
   2-Oxoglutarate + L-histidinol-phosphate <=> L-Glutamate + imidazole acetol-phosphate  (cytosol)
   Genes: 2548

2. N-Formimino-L-glutamate formiminohydrolase (rxn01639_c0), EC 3.5.3.8
   L-Glutamate + Formamide => H2O + N-Formimino-L-glutamate  (cytosol)
   Genes: 878

3. N-Formimino-L-glutamate iminohydrolase (rxn01640_c0), EC 3.5.3.13
   H2O + N-Formimino-L-glutamate <=> NH3 + N-Formyl-L-glutamate  (cytosol)

4. N-Formyl-L-glutamate amidohydrolase (rxn00375_c0), EC 3.5.1.68
   H2O + N-Formyl-L-glutamate <=> L-Glutamate + Formate  (cytosol)

5. 5-Formiminotetrahydrofolate:L-glutamate N-formiminotransferase (rxn01641_c0), EC 2.1.2.5
   L-Glutamate + 5-Formiminotetrahydrofolate <=> Tetrahydrofolate + N-Formimino-L-glutamate  (cytosol)

6. 1-(5-phospho-D-ribosyl)-ATP:diphosphate phospho-alpha-D-ribosyl-transferase (rxn00789_c0), EC 2.4.2.17
   ATP + PRPP => PPi + H+ + Phosphoribosyl-ATP  (cytosol)
   Genes: 2546

7. Phosphoribosyl-ATP pyrophosphohydrolase (rxn02834_c0), EC 3.6.1.31
   H2O + Phosphoribosyl-ATP => PPi + 2 H+ + Phosphoribosyl-AMP  (cytosol)
   Genes: 2553

8. 1-(5-phospho-D-ribosyl)-AMP 1,6-hydrolase (rxn02835_c0), EC 3.5.4.19
   H2O + Phosphoribosyl-AMP <=> phosphoribosylformiminoaicar-phosphate  (cytosol)
   Genes: 2553

9. N-(5'-Phospho-D-ribosylformimino)-5-amino-1- (5''-phospho-D-ribosyl)-4-imidazolecarboxamide ketol-isomerase (rxn03175_c0), EC 5.3.1.16
   H+ + phosphoribosylformiminoaicar-phosphate <=> phosphoribulosylformimino-AICAR-phosphate  (cytosol)
   Genes: 2551

10. Imidazole-glycerol-3-phosphate synthase (rxn03135_c0), EC 2.4.2.-, 4.1.3.-, 4.3.2.10
   L-Glutamine + phosphoribulosylformimino-AICAR-phosphate => L-Glutamate + 2 H+ + D-erythro-imidazol-glycerol-phosphate + AICAR  (cytosol)
   Genes: 2550 or 2552

11. D-erythro-1-(Imidazol-4-yl)glycerol 3-phosphate hydro-lyase (rxn02473_c0), EC 4.2.1.19
   D-erythro-imidazol-glycerol-phosphate => H2O + imidazole acetol-phosphate  (cytosol)
   Genes: 2549

12. L-Histidinol-phosphate phosphohydrolase (rxn02160_c0), EC 3.1.3.15
   H2O + L-histidinol-phosphate => Phosphate + L-Histidinol  (cytosol)
   Genes: 2549

13. L-Histidinol:NAD+ oxidoreductase (rxn02159_c0), EC 1.1.1.23
   NAD + L-Histidinol <=> NADH + H+ + L-Histidinal  (cytosol)
   Genes: 2547

14. L-Histidinal:NAD+ oxidoreductase (rxn00863_c0), EC 1.1.1.23
   H2O + NAD + L-Histidinal => NADH + 2 H+ + L-Histidine  (cytosol)
   Genes: 2547

15. L-histidine ammonia-lyase (urocanate-forming) (rxn00867_c0), EC 4.3.1.3
   L-Histidine => NH3 + Urocanate  (cytosol)
   Genes: 882

16. 4,5-Dihydro-4-oxo-5-imidazolepropanoate hydro-lyase (rxn02085_c0), EC 4.2.1.49
   H+ + 4-Imidazolone-5-propanoate <=> H2O + Urocanate  (cytosol)
   Genes: 881

17. 4-imidazolone-5-propanoate amidohydrolase (rxn01642_c0), EC 3.5.2.7
   H2O + H+ + 4-Imidazolone-5-propanoate => N-Formimino-L-glutamate  (cytosol)
   Genes: 879

18. Imidazole acetaldehyde:NAD+ oxidoreductase (rxn02853_c0), EC 1.2.1.3
   H2O + NAD + Imidazole acetaldehyde => NADH + 2 H+ + 4-Imidazoleacetate  (cytosol)
   Genes: 517 or 3212

Genes: 2548, 882, 2546, 2549, 2547, 2553, 2551, 879, 2550, 2552, 517, 3212, 878, 881